Cardiolipin Biosynthesis CL(22:5(4Z,7Z,10Z,13Z,16Z)/22:5(4Z,7Z,10Z,13Z,16Z)/22:6(4Z,7Z,10Z,13Z,16Z,19Z)/16:0) (SMP0072405, PW073421)

Organism: Mus musculus
Category: Metabolic

Description:
Cardiolipin (CL) is an important component of the inner mitochondrial membrane where it constitutes about 20% of the total lipid composition. It is essential for the optimal function of numerous enzymes that are involved in mitochondrial energy metabolism (Wikipedia). Cardiolipin biosynthesis occurs mainly in the mitochondria, but there also exists an alternative synthesis route for CDP-diacylglycerol that takes place in the endoplasmic reticulum. This second route may supplement this pathway. All membrane-localized enzymes are coloured dark green in the image. First, dihydroxyacetone phosphate (or glycerone phosphate) from glycolysis is used by the cytosolic enzyme glycerol-3-phosphate dehydrogenase [NAD(+)] to synthesize sn-glycerol 3-phosphate. Second, the mitochondrial outer membrane enzyme glycerol-3-phosphate acyltransferase esterifies an acyl-group to the sn-1 position of sn-glycerol 3-phosphate to form 1-acyl-sn-glycerol 3-phosphate (lysophosphatidic acid or LPA). Third, the enzyme 1-acyl-sn-glycerol-3-phosphate acyltransferase converts LPA into phosphatidic acid (PA or 1,2-diacyl-sn-glycerol 3-phosphate) by esterifying an acyl-group to the sn-2 position of the glycerol backbone. PA is then transferred to the inner mitochondrial membrane to continue cardiolipin synthesis. Fourth, magnesium-dependent phosphatidate cytidylyltransferase catalyzes the conversion of PA into CDP-diacylglycerol. Fifth, CDP-diacylglycerol--glycerol-3-phosphate 3-phosphatidyltransferase synthesizes phosphatidylglycerophosphate (PGP). Sixth, phosphatidylglycerophosphatase and protein-tyrosine phosphatase dephosphorylates PGP to form phosphatidylglycerol (PG). Last, cardiolipin synthase catalyzes the synthesis of cardiolipin by transferring a phosphatidyl group from a second CDP-diacylglycerol to PG. It requires a divalent metal cation cofactor.

Reactions and transport:
1. NADH + Dihydroxyacetone phosphate + Hydrogen Ion => NAD + Glycerol 3-phosphate; catalyst: Glycerol-3-phosphate dehydrogenase [NAD(+)], cytoplasmic (Gpd1)
2. Osbondoyl-CoA + Glycerol 3-phosphate => Coenzyme A + LPA(22:5(4Z,7Z,10Z,13Z,16Z)/0:0); catalyst: Glycerol-3-phosphate acyltransferase 1, mitochondrial (Gpam)
3. Osbondoyl-CoA + LPA(22:5(4Z,7Z,10Z,13Z,16Z)/0:0) => Coenzyme A + PA(22:5(4Z,7Z,10Z,13Z,16Z)/22:5(4Z,7Z,10Z,13Z,16Z)); catalyst: 1-acyl-sn-glycerol-3-phosphate acyltransferase epsilon (Agpat5)
4. Transport: PA(22:5(4Z,7Z,10Z,13Z,16Z)/22:5(4Z,7Z,10Z,13Z,16Z)) [Mitochondrial Outer Membrane] => PA(22:5(4Z,7Z,10Z,13Z,16Z)/22:5(4Z,7Z,10Z,13Z,16Z)) [Mitochondrial Inner Membrane]
5. Cytidine triphosphate + PA(22:5(4Z,7Z,10Z,13Z,16Z)/22:5(4Z,7Z,10Z,13Z,16Z)) => CDP-DG(22:5(4Z,7Z,10Z,13Z,16Z)/22:5(4Z,7Z,10Z,13Z,16Z)) + Pyrophosphate; catalyst: Phosphatidate cytidylyltransferase 2 (Cds2); EC 2.7.7.41
6. CDP-DG(22:5(4Z,7Z,10Z,13Z,16Z)/22:5(4Z,7Z,10Z,13Z,16Z)) + Glycerol 3-phosphate => Cytidine monophosphate + PGP(22:5(4Z,7Z,10Z,13Z,16Z)/22:5(4Z,7Z,10Z,13Z,16Z)); catalyst: CDP-diacylglycerol--glycerol-3-phosphate 3-phosphatidyltransferase, mitochondrial (Pgs1); EC 2.7.8.5
7. Water + PGP(22:5(4Z,7Z,10Z,13Z,16Z)/22:5(4Z,7Z,10Z,13Z,16Z)) => Phosphate + PG(22:5(4Z,7Z,10Z,13Z,16Z)/22:5(4Z,7Z,10Z,13Z,16Z)); catalyst: Phosphatidylglycerophosphatase and protein-tyrosine phosphatase 1 (Ptpmt1)
8. CDP-DG(22:6(4Z,7Z,10Z,13Z,16Z,19Z)/16:0) + PG(22:5(4Z,7Z,10Z,13Z,16Z)/22:5(4Z,7Z,10Z,13Z,16Z)) => Cytidine monophosphate + CL(22:5(4Z,7Z,10Z,13Z,16Z)/22:5(4Z,7Z,10Z,13Z,16Z)/22:6(4Z,7Z,10Z,13Z,16Z,19Z)/16:0); catalyst: Cardiolipin synthase (CMP-forming) (Crls1)

Linked pathways:
Glycolysis via Dihydroxyacetone phosphate

Proteins:
Glycerol-3-phosphate acyltransferase 1, mitochondrial (Gpam, Q61586); Phosphatidylglycerophosphatase and protein-tyrosine phosphatase 1 (Ptpmt1, Q66GT5); CDP-diacylglycerol--glycerol-3-phosphate 3-phosphatidyltransferase, mitochondrial (Pgs1, Q8BHF7); Phosphatidate cytidylyltransferase 2 (Cds2, Q99L43); 1-acyl-sn-glycerol-3-phosphate acyltransferase epsilon (Agpat5, Q9D1E8); Cardiolipin synthase (CMP-forming) (Crls1, Q80ZM8); Glycerol-3-phosphate dehydrogenase [NAD(+)], cytoplasmic (Gpd1, P13707)

Metabolites:
CDP-DG(22:5(4Z,7Z,10Z,13Z,16Z)/22:5(4Z,7Z,10Z,13Z,16Z)); CDP-DG(22:6(4Z,7Z,10Z,13Z,16Z,19Z)/16:0); CL(22:5(4Z,7Z,10Z,13Z,16Z)/22:5(4Z,7Z,10Z,13Z,16Z)/22:6(4Z,7Z,10Z,13Z,16Z,19Z)/16:0); Coenzyme A; Cytidine monophosphate; Cytidine triphosphate; Dihydroxyacetone phosphate; Glycerol 3-phosphate; Hydrogen Ion; LPA(22:5(4Z,7Z,10Z,13Z,16Z)/0:0); NAD; NADH; Osbondoyl-CoA; PA(22:5(4Z,7Z,10Z,13Z,16Z)/22:5(4Z,7Z,10Z,13Z,16Z)); PG(22:5(4Z,7Z,10Z,13Z,16Z)/22:5(4Z,7Z,10Z,13Z,16Z)); PGP(22:5(4Z,7Z,10Z,13Z,16Z)/22:5(4Z,7Z,10Z,13Z,16Z)); Phosphate; Pyrophosphate; Water